Metabolic pathways - Malaciobacter mytili (part 6 of 6)
KEGG pathway amyt01100
Organism: Malaciobacter mytili (Prokaryotes > Bacteria > Campylobacterota > Malaciobacter)
Projected from a reference pathway through KEGG orthologs, so not all of it need apply to this organism.

Further reactions:
  meso-2,6-Diaminoheptanedioate <=> UDP-N-acetylmuramoyl-L-alanyl-gamma-D-glutamyl-meso-2,6-diaminopimelate. ATP + UDP-N-acetylmuramoyl-L-alanyl-D-glutamate + meso-2,6-Diaminoheptanedioate <=> ADP + Orthophosphate + UDP-N-acetylmuramoyl-L-alanyl-gamma-D-glutamyl-meso-2,6-diaminopimelate (R02788, EC 6.3.2.13). Catalysed by UDP-N-acetylmuramoyl-L-alanyl-D-glutamate--2,6-diaminopimelate ligase: murE (AMYT_0626).
  UDP-N-acetylmuramoyl-L-alanyl-gamma-D-glutamyl-meso-2,6-diaminopimelate <=> UDP-N-acetylmuramoyl-L-alanyl-D-glutamyl-6-carboxy-L-lysyl-D-alanyl-D-alanine. ATP + UDP-N-acetylmuramoyl-L-alanyl-gamma-D-glutamyl-meso-2,6-diaminopimelate + D-Alanyl-D-alanine <=> ADP + Orthophosphate + UDP-N-acetylmuramoyl-L-alanyl-D-glutamyl-6-carboxy-L-lysyl-D-alanyl-D-alanine (R04617, EC 6.3.2.10). Catalysed by UDP-N-acetylmuramoyl-tripeptide--D-alanyl-D-alanine ligase: murF (AMYT_0956).
  UDP-N-acetylmuramoyl-L-alanyl-D-glutamyl-6-carboxy-L-lysyl-D-alanyl-D-alanine <=> Undecaprenyl-diphospho-N-acetylmuramoyl-L-alanyl-D-glutamyl-meso-2,6-diaminopimeloyl-D-alanyl-D-alanine. UDP-N-acetylmuramoyl-L-alanyl-D-glutamyl-6-carboxy-L-lysyl-D-alanyl-D-alanine + di-trans,poly-cis-Undecaprenyl phosphate <=> UMP + Undecaprenyl-diphospho-N-acetylmuramoyl-L-alanyl-D-glutamyl-meso-2,6-diaminopimeloyl-D-alanyl-D-alanine (R05630, EC 2.7.8.13). Catalysed by phospho-N-acetylmuramoyl-pentapeptide-transferase: mraY (AMYT_2302).
  Undecaprenyl-diphospho-N-acetylmuramoyl-L-alanyl-D-glutamyl-meso-2,6-diaminopimeloyl-D-alanyl-D-alanine <=> Undecaprenyl-diphospho-N-acetylmuramoyl-(N-acetylglucosamine)-L-alanyl-D-glutamyl-meso-2,6-diaminopimeloyl-D-alanyl-D-alanine. Undecaprenyl-diphospho-N-acetylmuramoyl-L-alanyl-D-glutamyl-meso-2,6-diaminopimeloyl-D-alanyl-D-alanine + UDP-N-acetyl-alpha-D-glucosamine <=> Undecaprenyl-diphospho-N-acetylmuramoyl-(N-acetylglucosamine)-L-alanyl-D-glutamyl-meso-2,6-diaminopimeloyl-D-alanyl-D-alanine + UDP (R05032, EC 2.4.1.227). Catalysed by UDP-N-acetylglucosamine--N-acetylmuramyl-(pentapeptide) pyrophosphoryl-undecaprenol N-acetylglucosamine transferase: murG (AMYT_2314).
  O-Succinyl-L-homoserine <=> 2-Oxobutanoate. O-Succinyl-L-homoserine + H2O <=> 2-Oxobutanoate + Succinate + Ammonia (R00999, EC 2.5.1.48). Catalysed by cystathionine gamma-synthase: AMYT_0742.
  O-Succinyl-L-homoserine <=> L-Homocysteine. O-Succinyl-L-homoserine + Hydrogen sulfide <=> L-Homocysteine + Succinate (R01288, EC 2.5.1.48). Catalysed by cystathionine gamma-synthase: AMYT_0742.
  Nicotinate D-ribonucleotide <=> Nicotinate D-ribonucleoside. Nicotinate D-ribonucleotide + H2O <=> Nicotinate D-ribonucleoside + Orthophosphate (R03346, EC 3.1.3.5). Catalysed by 5'/3'-nucleotidase: umpG.
  NAD+ <=> NADP+. ATP + NAD+ <=> ADP + NADP+ (R00104, EC 2.7.1.23). Catalysed by NAD+ kinase: ppnK (AMYT_2249).
  dGDP <=> dGTP. dGTP + Pyruvate <=> dGDP + Phosphoenolpyruvate (R01858, EC 2.7.1.40). Catalysed by pyruvate kinase: pykF.
  dGDP <=> dGMP. ATP + dGMP <=> ADP + dGDP (R02090, EC 2.7.4.8). Catalysed by guanylate kinase: gmk.
  L-Alanine <=> D-Alanine (R00401, EC 5.1.1.1). Catalysed by alanine racemase: alr1 (AMYT_0697), alr2 (AMYT_1000).
  Formate <=> CO2. Formate + NAD+ <=> H+ + CO2 + NADH (R00519, EC 1.17.1.9). Catalysed by formate dehydrogenase major subunit: fdhF (AMYT_1115), fdhA (AMYT_1120); formate dehydrogenase iron-sulfur subunit: fdhGI (AMYT_1116), fdhGII (AMYT_1121); formate dehydrogenase subunit gamma: fdhC1 (AMYT_1117), fdhC2 (AMYT_1122).
  Indole <=> L-Tryptophan. L-Serine + Indole <=> L-Tryptophan + H2O (R00674, EC 4.2.1.20). Catalysed by tryptophan synthase alpha chain: trpA; tryptophan synthase beta chain: trpB1, trpB2.
  Pyridoxal phosphate <=> Pyridoxamine phosphate. Pyridoxamine phosphate + H2O + Oxygen <=> Pyridoxal phosphate + Ammonia + Hydrogen peroxide (R00277, EC 1.4.3.5). Catalysed by pyridoxamine 5'-phosphate oxidase: pdxH.
  O-Phospho-L-serine <=> L-Cysteine. O-Phospho-L-serine + Hydrogen sulfide <=> L-Cysteine + Orthophosphate (R07274, EC 2.5.1.47). Catalysed by cysteine synthase: cysK.
  Thymine <=> Thymidine. Thymidine + Orthophosphate <=> Thymine + 2-Deoxy-D-ribose 1-phosphate (R01570, EC 2.4.2.2). Catalysed by purine/pyrimidine-nucleoside phosphorylase: AMYT_0937, AMYT_1268.
  dTTP <=> dTMP. dTTP + H2O <=> dTMP + Diphosphate (R11323, EC 3.6.1.-). Catalysed by nucleoside triphosphate pyrophosphatase: maf.
  Thymidine <=> dTMP. dTMP + H2O <=> Thymidine + Orthophosphate (R01569, EC 3.1.3.5). Catalysed by 5'/3'-nucleotidase: umpG.
  7,8-Diaminononanoate <=> 8-Amino-7-(carboxyamino)nonanoate. 7,8-Diaminononanoate + CO2 <=> 8-Amino-7-(carboxyamino)nonanoate (R12933, EC 6.3.3.3). Catalysed by dethiobiotin synthetase: bioD.
  3-Hydroxypimeloyl-CoA <=> 3-Oxopimeloyl-CoA. 3-Hydroxypimeloyl-CoA + NAD+ <=> 3-Oxopimeloyl-CoA + NADH + H+ (R05305, EC 1.1.1.35). Catalysed by 3-hydroxyacyl-CoA dehydrogenase / enoyl-CoA hydratase / 3-hydroxybutyryl-CoA epimerase: fadJ.
  3-Oxopimeloyl-CoA <=> Glutaryl-CoA. 3-Oxopimeloyl-CoA + CoA <=> Glutaryl-CoA + Acetyl-CoA (R05586, EC 2.3.1.16). Catalysed by acetyl-CoA acyltransferase: fadI.
  Biotin <=> Biotinyl-5'-AMP. ATP + Biotin <=> Diphosphate + Biotinyl-5'-AMP (R01074, EC 6.3.4.15). Catalysed by BirA family transcriptional regulator, biotin operon repressor / biotin---[acetyl-CoA-carboxylase] ligase: birA (AMYT_2060).
  Biotinyl-5'-AMP <=> Holo-[carboxylase]. Biotinyl-5'-AMP + Apo-[carboxylase] <=> AMP + Holo-[carboxylase] (R05145, EC 6.3.4.15). Catalysed by BirA family transcriptional regulator, biotin operon repressor / biotin---[acetyl-CoA-carboxylase] ligase: birA.
  HCO3- <=> CO2. HCO3- + H+ <=> CO2 + H2O (R10092, EC 4.2.1.1). Catalysed by carbonic anhydrase: canB1 (AMYT_1165), canB2 (AMYT_2429); carbonic anhydrase: cah (AMYT_1170); carbonic anhydrase: AMYT_1407.
  Tetrahydrobiopterin <=> 7,8-Dihydrobiopterin. Tetrahydrobiopterin + NADP+ <=> 7,8-Dihydrobiopterin + NADPH + H+ (R11765, EC 1.5.1.3). Catalysed by dihydrofolate reductase: folA.
  Reduced FMN <=> Dimethylbenzimidazole. Reduced FMN + Oxygen <=> Dimethylbenzimidazole + D-Erythrose 4-phosphate + H2O (R09083, EC 1.13.11.79). Catalysed by 5,6-dimethylbenzimidazole synthase: bluB (AMYT_0065).
  Reduced FMN <=> Prenylated FMNH2. Dimethylallyl phosphate + Reduced FMN <=> Prenylated FMNH2 + Orthophosphate (R11225, EC 2.5.1.129). Catalysed by flavin prenyltransferase: ubiX.
  Trimethylamine <=> Trimethylamine N-oxide. Trimethylamine + 2 Ferricytochrome c + H2O <=> Trimethylamine N-oxide + 2 Ferrocytochrome c + 2 H+ (R02560, EC 1.7.2.3). Catalysed by trimethylamine-N-oxide reductase (cytochrome c): AMYT_0929, AMYT_1931.
  Molybdoenzyme molybdenum cofactor <=> Guanylyl molybdenum cofactor. Molybdoenzyme molybdenum cofactor + GTP <=> Guanylyl molybdenum cofactor + Diphosphate (R11581, EC 2.7.7.77). Catalysed by molybdenum cofactor guanylyltransferase: mobA (AMYT_0206).
  5-Oxoproline <=> L-Glutamate. ATP + 5-Oxoproline + 2 H2O <=> ADP + Orthophosphate + L-Glutamate (R00251, EC 3.5.2.9). Catalysed by 5-oxoprolinase (ATP-hydrolysing) subunit A: AMYT_1072.
  Acrylic acid <=> Propanoate (R13556, EC 1.3.-.-). Catalysed by acrylate reductase flavoprotein subunit: AMYT_0516.
  Propanoate <=> Propanoyl-CoA. ATP + Propanoate + CoA <=> AMP + Diphosphate + Propanoyl-CoA (R00925, EC 6.2.1.1). Catalysed by acetyl-CoA synthetase: AMYT_1372.
  Propanoate <=> Propanoyl phosphate. ATP + Propanoate <=> ADP + Propanoyl phosphate (R01353, EC 2.7.2.1). Catalysed by acetate kinase: ackA1, ackA2.
  myo-Inositol 4-phosphate <=> myo-Inositol. myo-Inositol 4-phosphate + H2O <=> myo-Inositol + Orthophosphate (R01186, EC 3.1.3.25). Catalysed by myo-inositol-1(or 4)-monophosphatase: suhB, AMYT_1975.
  Agmatine <=> N1-[(S)-3-amino-3-carboxypropyl]agmatine. N1-[(S)-3-amino-3-carboxypropyl]agmatine + NADP+ + H2O <=> Agmatine + L-Aspartate 4-semialdehyde + NADPH + H+ (R13291, EC 1.5.1.55). Catalysed by carboxyaminopropylagmatine dehydrogenase: AMYT_2132.
  N1-[(S)-3-amino-3-carboxypropyl]agmatine <=> N1-(3-Aminopropyl)agmatine. N1-[(S)-3-amino-3-carboxypropyl]agmatine <=> N1-(3-Aminopropyl)agmatine + CO2 (R13284, EC 4.1.1.127). Catalysed by carboxyaminopropylagmatine decarboxylase: nspC (AMYT_2130).
  L-Glutamate 5-semialdehyde <=> L-Glutamate. L-Glutamate 5-semialdehyde + NAD+ + H2O <=> L-Glutamate + NADH + H+ (R00245, EC 1.2.1.88). Catalysed by RHH-type transcriptional regulator, proline utilization regulon repressor / proline dehydrogenase / delta 1-pyrroline-5-carboxylate dehydrogenase: putA.
  3'-Phosphoadenylyl sulfate <=> Adenylyl sulfate. 3'-Phosphoadenylyl sulfate + H2O <=> Adenylyl sulfate + Orthophosphate (R00508, EC 3.1.3.7). Catalysed by bifunctional oligoribonuclease and PAP phosphatase NrnA: nrnA (AMYT_0343).
  UDP-L-arabinose <=> UDP-L-arabinofuranose (R09009, EC 5.4.99.9). Catalysed by UDP-galactopyranose mutase: AMYT_2612.
  sn-Glycerol 3-phosphate <=> Glycerone phosphate. sn-Glycerol 3-phosphate + NAD+ <=> Glycerone phosphate + NADH + H+ (R00842, EC 1.1.1.94). Catalysed by glycerol-3-phosphate dehydrogenase (NAD(P)+): gpsA (AMYT_0088).
  sn-Glycerol 3-phosphate <=> Glycerone phosphate. sn-Glycerol 3-phosphate + NADP+ <=> Glycerone phosphate + NADPH + H+ (R00844, EC 1.1.1.94). Catalysed by glycerol-3-phosphate dehydrogenase (NAD(P)+): gpsA.
  sn-Glycerol 3-phosphate <=> Glycerone phosphate. sn-Glycerol 3-phosphate + FAD <=> Glycerone phosphate + FADH2 (R00848, EC 1.1.5.3). Catalysed by glycerol-3-phosphate dehydrogenase: AMYT_1162.
  sn-Glycerol 3-phosphate <=> 1-Acyl-sn-glycerol 3-phosphate. Acyl phosphate + sn-Glycerol 3-phosphate <=> 1-Acyl-sn-glycerol 3-phosphate + Orthophosphate (R12241, EC 2.3.1.275). Catalysed by acyl phosphate:glycerol-3-phosphate acyltransferase: plsY (AMYT_0340).
  1-Organyl-2-lyso-sn-glycero-3-phosphocholine <=> 1-Radyl-2-acyl-sn-glycero-3-phosphocholine. 1-Radyl-2-acyl-sn-glycero-3-phosphocholine + H2O <=> 1-Organyl-2-lyso-sn-glycero-3-phosphocholine + Carboxylate (R07387, EC 3.1.1.4). Catalysed by phospholipase A1/A2: pldA.
  1,2-Diacyl-sn-glycerol <=> Phosphatidate. ATP + 1,2-Diacyl-sn-glycerol <=> ADP + Phosphatidate (R02240, EC 2.7.1.107). Catalysed by diacylglycerol kinase (ATP): dgkA1 (AMYT_1970), dgkA2 (AMYT_2763).
  CDP-diacylglycerol <=> Phosphatidylglycerophosphate. CDP-diacylglycerol + sn-Glycerol 3-phosphate <=> CMP + Phosphatidylglycerophosphate (R01801, EC 2.7.8.5). Catalysed by CDP-diacylglycerol---glycerol-3-phosphate 3-phosphatidyltransferase: pgsA (AMYT_1855).
  Phosphatidylglycerophosphate <=> Phosphatidylglycerol. Phosphatidylglycerophosphate + H2O <=> Phosphatidylglycerol + Orthophosphate (R02029, EC 3.1.3.27). Catalysed by phosphatidylglycerophosphatase A: pgpA (AMYT_0158).
  D-Glucose 6-phosphate <=> D-Fructose 6-phosphate (R00771, EC 5.3.1.9). Catalysed by glucose-6-phosphate isomerase: pgi.
  Cys-Gly <=> Glycine + L-Cysteine. Cys-Gly + H2O <=> L-Cysteine + Glycine (R00899, EC 3.4.11.1, 3.4.13.-). Catalysed by leucyl aminopeptidase: AMYT_0923; dipeptidase D: pepD (AMYT_1375).
  R-S-Cysteinylglycine <=> S-Substituted L-cysteine. R-S-Cysteinylglycine + H2O <=> S-Substituted L-cysteine + Glycine (R04951, EC 3.4.11.1, 3.4.13.-). Catalysed by leucyl aminopeptidase: AMYT_0923; dipeptidase D: pepD.
  Glutathione disulfide <=> Glutathione. Hydrogen peroxide + 2 Glutathione <=> Glutathione disulfide + 2 H2O (R00274, EC 1.11.1.9). Catalysed by glutathione peroxidase: AMYT_1749.
  Tetrathionate <=> Thiosulfate. Tetrathionate + 2 e- <=> 2 Thiosulfate (R10150). Catalysed by tetrathionate reductase subunit B: AMYT_1904.
  L-Fuculose 1-phosphate <=> Glycerone phosphate. L-Fuculose 1-phosphate <=> Glycerone phosphate + (S)-Lactaldehyde (R02262, EC 4.1.2.17). Catalysed by L-fuculose-phosphate aldolase: AMYT_1647.
  Nitroalkane <=> Nitrite. Ethylnitronate + Oxygen + Reduced FMN <=> Acetaldehyde + Nitrite + FMN + H2O (R00025, EC 1.13.12.16). Catalysed by nitronate monooxygenase: npd (AMYT_0843).
  L-Asparagine <=> L-Aspartate. L-Asparagine + H2O <=> L-Aspartate + Ammonia (R00485, EC 3.5.1.1). Catalysed by L-asparaginase: AMYT_1034, ansB (AMYT_2520).
  L-Asparagine <=> L-Aspartate. ATP + L-Aspartate + L-Glutamine + H2O <=> AMP + Diphosphate + L-Asparagine + L-Glutamate (R00578, EC 6.3.5.4). Catalysed by asparagine synthase (glutamine-hydrolysing): asnBII1 (AMYT_0067), asnBII2 (AMYT_2618).
  ITP <=> IMP. ITP + H2O <=> IMP + Diphosphate (R00720, EC 3.6.1.66). Catalysed by XTP/dITP diphosphohydrolase: AMYT_0681.
  ITP <=> IDP. ATP + IDP <=> ADP + ITP (R00722, EC 2.7.4.6). Catalysed by nucleoside-diphosphate kinase: ndk.
  O-Acetyl-L-homoserine <=> L-Homocysteine. O-Acetyl-L-homoserine + Hydrogen sulfide <=> L-Homocysteine + Acetate (R01287, EC 2.5.1.49). Catalysed by O-acetylhomoserine (thiol)-lyase: metY.
  2-Oxosuccinamate <=> Oxaloacetate. 2-Oxosuccinamate + H2O <=> Oxaloacetate + Ammonia (R00348, EC 3.5.1.3). Catalysed by omega-amidase: AMYT_0033.
  Acyl-[acyl-carrier protein] <=> trans-2,3-Dehydroacyl-[acyl-carrier protein]. Acyl-[acyl-carrier protein] + NADP+ <=> trans-2,3-Dehydroacyl-[acyl-carrier protein] + NADPH + H+ (R01404, EC 1.3.1.10). Catalysed by enoyl-[acyl-carrier protein] reductase I: fabI.
  Deoxycytidine <=> dCMP. dCMP + H2O <=> Deoxycytidine + Orthophosphate (R01664, EC 3.1.3.5). Catalysed by 5'/3'-nucleotidase: umpG.
  Pyridoxal <=> Pyridoxamine. Pyridoxamine + H2O + Oxygen <=> Pyridoxal + Ammonia + Hydrogen peroxide (R01710, EC 1.4.3.5). Catalysed by pyridoxamine 5'-phosphate oxidase: pdxH.
  Pyridoxal <=> Pyridoxine. Pyridoxine + Oxygen <=> Pyridoxal + Hydrogen peroxide (R01711, EC 1.4.3.5). Catalysed by pyridoxamine 5'-phosphate oxidase: pdxH.
  (R)-S-Lactoylglutathione <=> (R)-Lactate. (R)-S-Lactoylglutathione + H2O <=> Glutathione + (R)-Lactate (R01736, EC 3.1.2.6). Catalysed by hydroxyacylglutathione hydrolase: AMYT_1381.
  O-Acetyl-L-homoserine <=> L-Homoserine. Acetyl-CoA + L-Homoserine <=> CoA + O-Acetyl-L-homoserine (R01776, EC 2.3.1.31). Catalysed by homoserine O-acetyltransferase/O-succinyltransferase: metX.
  O-Acetyl-L-homoserine <=> L-Homocysteine. O-Acetyl-L-homoserine + Thiosulfate + Thioredoxin + H+ <=> L-Homocysteine + Sulfite + Thioredoxin disulfide + Acetate (R02026). Catalysed by cystathionine gamma-synthase: AMYT_0742; O-acetylhomoserine (thiol)-lyase: metY.
  Arachidonate <=> Phosphatidylcholine. Phosphatidylcholine + H2O <=> 1-Acyl-sn-glycero-3-phosphocholine + Arachidonate (R01317, EC 3.1.1.4). Catalysed by phospholipase A1/A2: pldA.
  Nicotinamide-beta-riboside <=> Nicotinamide D-ribonucleotide. Nicotinamide D-ribonucleotide + H2O <=> Nicotinamide-beta-riboside + Orthophosphate (R02323, EC 3.1.3.5). Catalysed by 5'/3'-nucleotidase: umpG.
  Nicotinamide D-ribonucleotide <=> NAD+. ATP + Nicotinamide D-ribonucleotide <=> Diphosphate + NAD+ (R00137, EC 2.7.7.18). Catalysed by nicotinate-nucleotide adenylyltransferase: nadD.
  Nicotinamide D-ribonucleotide <=> Nicotinate D-ribonucleotide. Nicotinamide D-ribonucleotide + H2O <=> Nicotinate D-ribonucleotide + Ammonia (R02322, EC 3.5.1.42). Catalysed by nicotinamide-nucleotide amidase: pncC (AMYT_0621).
  Deoxyuridine <=> dUMP. dUMP + H2O <=> Deoxyuridine + Orthophosphate (R02102, EC 3.1.3.5). Catalysed by 5'/3'-nucleotidase: umpG.
  beta-D-Fructose 6-phosphate <=> alpha-D-Glucose 6-phosphate. alpha-D-Glucose 6-phosphate <=> beta-D-Fructose 6-phosphate (R02740, EC 5.3.1.9). Catalysed by glucose-6-phosphate isomerase: pgi.
  3-Oxoacyl-[acyl-carrier protein] <=> (3R)-3-Hydroxyacyl-[acyl-carrier protein]. (3R)-3-Hydroxyacyl-[acyl-carrier protein] + NADP+ <=> 3-Oxoacyl-[acyl-carrier protein] + NADPH + H+ (R02767, EC 1.1.1.100). Catalysed by 3-oxoacyl-[acyl-carrier protein] reductase: AMYT_0237, fabG.
  (3R)-3-Hydroxyacyl-[acyl-carrier protein] <=> trans-2,3-Dehydroacyl-[acyl-carrier protein]. (3R)-3-Hydroxyacyl-[acyl-carrier protein] <=> trans-2,3-Dehydroacyl-[acyl-carrier protein] + H2O (R10208, EC 4.2.1.59). Catalysed by 3-hydroxyacyl-[acyl-carrier-protein] dehydratase: AMYT_0241, fabZ.
  UDP-N-acetylmuramoyl-L-alanine <=> UDP-N-acetylmuramoyl-L-alanyl-D-glutamate. ATP + UDP-N-acetylmuramoyl-L-alanine + D-Glutamate <=> ADP + Orthophosphate + UDP-N-acetylmuramoyl-L-alanyl-D-glutamate (R02783, EC 6.3.2.9). Catalysed by UDP-N-acetylmuramoylalanine--D-glutamate ligase: murD (AMYT_2301).
  UDP-N-acetylmuramoyl-L-alanyl-gamma-D-glutamyl-L-lysine <=> UDPMurNAc(oyl-L-Ala-D-gamma-Glu-L-Lys-D-Ala-D-Ala). ATP + UDP-N-acetylmuramoyl-L-alanyl-gamma-D-glutamyl-L-lysine + D-Alanyl-D-alanine <=> ADP + Orthophosphate + UDPMurNAc(oyl-L-Ala-D-gamma-Glu-L-Lys-D-Ala-D-Ala) (R04573, EC 6.3.2.10). Catalysed by UDP-N-acetylmuramoyl-tripeptide--D-alanyl-D-alanine ligase: murF.
  UDPMurNAc(oyl-L-Ala-D-gamma-Glu-L-Lys-D-Ala-D-Ala) <=> MurAc(oyl-L-Ala-D-gamma-Glu-L-Lys-D-Ala-D-Ala)-diphospho-undecaprenol. UDPMurNAc(oyl-L-Ala-D-gamma-Glu-L-Lys-D-Ala-D-Ala) + di-trans,poly-cis-Undecaprenyl phosphate <=> UMP + MurAc(oyl-L-Ala-D-gamma-Glu-L-Lys-D-Ala-D-Ala)-diphospho-undecaprenol (R05629, EC 2.7.8.13). Catalysed by phospho-N-acetylmuramoyl-pentapeptide-transferase: mraY.
  MurAc(oyl-L-Ala-D-gamma-Glu-L-Lys-D-Ala-D-Ala)-diphospho-undecaprenol <=> Undecaprenyl-diphospho-N-acetylmuramoyl-(N-acetylglucosamine)-L-alanyl-gamma-D-glutamyl-L-lysyl-D-alanyl-D-alanine. MurAc(oyl-L-Ala-D-gamma-Glu-L-Lys-D-Ala-D-Ala)-diphospho-undecaprenol + UDP-N-acetyl-alpha-D-glucosamine <=> Undecaprenyl-diphospho-N-acetylmuramoyl-(N-acetylglucosamine)-L-alanyl-gamma-D-glutamyl-L-lysyl-D-alanyl-D-alanine + UDP (R05662, EC 2.4.1.227). Catalysed by UDP-N-acetylglucosamine--N-acetylmuramyl-(pentapeptide) pyrophosphoryl-undecaprenol N-acetylglucosamine transferase: murG.
  XTP <=> Xanthosine 5'-phosphate. XTP + H2O <=> Xanthosine 5'-phosphate + Diphosphate (R02720, EC 3.6.1.66). Catalysed by XTP/dITP diphosphohydrolase: AMYT_0681.
  Pantetheine <=> Pantetheine 4'-phosphate. ATP + Pantetheine <=> ADP + Pantetheine 4'-phosphate (R02971, EC 2.7.1.33). Catalysed by type III pantothenate kinase: coaX.
  UDP-N-acetylmuramoyl-L-alanine <=> UDP-N-acetylmuramate. ATP + UDP-N-acetylmuramate + L-Alanine <=> ADP + Orthophosphate + UDP-N-acetylmuramoyl-L-alanine (R03193, EC 6.3.2.8). Catalysed by UDP-N-acetylmuramate--alanine ligase: murC (AMYT_2459).
  O-Acetyl-L-homoserine <=> L-Cystathionine. O-Acetyl-L-homoserine + L-Cysteine <=> L-Cystathionine + Acetate (R03217, EC 2.5.1.48). Catalysed by cystathionine gamma-synthase: AMYT_0742.
  2',3'-Cyclic AMP <=> 3'-AMP. 2',3'-Cyclic AMP + H2O <=> 3'-AMP (R03537, EC 3.1.4.16). Catalysed by 2',3'-cyclic-nucleotide 2'-phosphodiesterase: AMYT_0532.
  3'-AMP <=> Adenosine. 3'-AMP + H2O <=> Adenosine + Orthophosphate (R01562, EC 3.1.3.6). Catalysed by 5'/3'-nucleotidase: umpG.
  2',3'-Cyclic UMP <=> 3'-UMP. 2',3'-Cyclic UMP + H2O <=> 3'-UMP (R03538, EC 3.1.4.16). Catalysed by 2',3'-cyclic-nucleotide 2'-phosphodiesterase: AMYT_0532.
  3'-UMP <=> Uridine. 3'-UMP + H2O <=> Uridine + Orthophosphate (R01877, EC 3.1.3.6). Catalysed by 5'/3'-nucleotidase: umpG.
  Carbamate <=> Carbamoyl phosphate. ATP + Carbamate <=> ADP + Carbamoyl phosphate (R01395, EC 6.3.5.5). Catalysed by carbamoyl-phosphate synthase large subunit: AMYT_0887, carB; carbamoyl-phosphate synthase small subunit: carA.
  D-Allose 6-phosphate <=> D-Allulose 6-phosphate (R09030, EC 5.3.1.6). Catalysed by ribose 5-phosphate isomerase B: rpiB.
  L-Selenocysteine <=> L-Alanine + Hydrogen selenide. L-Selenocysteine + Reduced acceptor <=> Hydrogen selenide + L-Alanine + Acceptor (R03599, EC 4.4.1.16). Catalysed by cysteine desulfurase / selenocysteine lyase: sufS (AMYT_0807).
  Hydrogen selenide <=> Selenophosphoric acid. ATP + Hydrogen selenide + H2O <=> AMP + Selenophosphoric acid + Orthophosphate (R03595, EC 2.7.9.3). Catalysed by selenide, water dikinase: selD (AMYT_1105).
  Selenophosphoric acid <=> L-Selenocysteinyl-tRNA(Sec). L-Seryl-tRNA(Sec) + Selenophosphoric acid <=> L-Selenocysteinyl-tRNA(Sec) + Orthophosphate (R08219, EC 2.9.1.1). Catalysed by L-seryl-tRNA(Ser) seleniumtransferase: selA (AMYT_1101).
  Linoleate <=> Phosphatidylcholine. Phosphatidylcholine + H2O <=> 1-Acyl-sn-glycero-3-phosphocholine + Linoleate (R07064, EC 3.1.1.4). Catalysed by phospholipase A1/A2: pldA.
  Glutaminyl-tRNA <=> L-Glutamyl-tRNA(Gln). Glutaminyl-tRNA + L-Glutamate + Orthophosphate + ADP <=> L-Glutamyl-tRNA(Gln) + L-Glutamine + ATP + H2O (R03905, EC 6.3.5.7). Catalysed by aspartyl-tRNA(Asn)/glutamyl-tRNA(Gln) amidotransferase subunit A: gatA (AMYT_1284); aspartyl-tRNA(Asn)/glutamyl-tRNA(Gln) amidotransferase subunit B: gatB (AMYT_0087); aspartyl-tRNA(Asn)/glutamyl-tRNA(Gln) amidotransferase subunit C: gatC (AMYT_2466).
  2',3'-Cyclic CMP <=> 3'-CMP. 2',3'-Cyclic CMP + H2O <=> 3'-CMP (R03929, EC 3.1.4.16). Catalysed by 2',3'-cyclic-nucleotide 2'-phosphodiesterase: AMYT_0532.
  3'-CMP <=> Cytidine. 3'-CMP + H2O <=> Cytidine + Orthophosphate (R02370, EC 3.1.3.6). Catalysed by 5'/3'-nucleotidase: umpG.
  3-Hydroxyisovaleryl-CoA <=> 3-Methylcrotonyl-CoA. 3-Hydroxyisovaleryl-CoA <=> 3-Methylcrotonyl-CoA + H2O (R04137, EC 4.2.1.17). Catalysed by 3-hydroxyacyl-CoA dehydrogenase / enoyl-CoA hydratase / 3-hydroxybutyryl-CoA epimerase: fadJ.
  (2S,3S)-3-Hydroxy-2-methylbutanoyl-CoA <=> 2-Methylacetoacetyl-CoA. (2S,3S)-3-Hydroxy-2-methylbutanoyl-CoA + NAD+ <=> 2-Methylacetoacetyl-CoA + NADH + H+ (R04203, EC 1.1.1.35). Catalysed by 3-hydroxyacyl-CoA dehydrogenase / enoyl-CoA hydratase / 3-hydroxybutyryl-CoA epimerase: fadJ.
  (2S,3S)-3-Hydroxy-2-methylbutanoyl-CoA <=> 2-Methylbut-2-enoyl-CoA. (2S,3S)-3-Hydroxy-2-methylbutanoyl-CoA <=> 2-Methylbut-2-enoyl-CoA + H2O (R04204, EC 4.2.1.17). Catalysed by 3-hydroxyacyl-CoA dehydrogenase / enoyl-CoA hydratase / 3-hydroxybutyryl-CoA epimerase: fadJ.
  L-Selenocysteine <=> L-Selenocystathionine. O-Phosphorylhomoserine + L-Selenocysteine <=> L-Selenocystathionine + Orthophosphate (R04944, EC 2.5.1.48). Catalysed by cystathionine gamma-synthase: AMYT_0742.
  L-Selenocystathionine <=> Selenohomocysteine. L-Selenocystathionine + H2O <=> Selenohomocysteine + Ammonia + Pyruvate (R04941, EC 4.4.1.13). Catalysed by cysteine-S-conjugate beta-lyase: metC; cysteine-S-conjugate beta-lyase: AMYT_2332.
  Selenohomocysteine <=> L-Selenomethionine. Selenohomocysteine + 5-Methyltetrahydropteroyltri-L-glutamate <=> L-Selenomethionine + Tetrahydropteroyltri-L-glutamate (R09365, EC 2.1.1.13, 2.1.1.14). Catalysed by 5-methyltetrahydrofolate--homocysteine methyltransferase: metH; 5-methyltetrahydropteroyltriglutamate--homocysteine methyltransferase: metE.
  L-Selenomethionine <=> Selenomethionyl-tRNA(Met). ATP + L-Selenomethionine + tRNA(Met) <=> AMP + Diphosphate + Selenomethionyl-tRNA(Met) (R04773, EC 6.1.1.10). Catalysed by methionyl-tRNA synthetase: metS (AMYT_1458).
  L-Selenocysteine <=> L-Selenocystathionine. O-Succinyl-L-homoserine + L-Selenocysteine <=> L-Selenocystathionine + Succinate (R04946, EC 2.5.1.48). Catalysed by cystathionine gamma-synthase: AMYT_0742.
  2',3'-Cyclic GMP <=> Guanosine 3'-phosphate. 2',3'-Cyclic GMP + H2O <=> Guanosine 3'-phosphate (R05135, EC 3.1.4.16). Catalysed by 2',3'-cyclic-nucleotide 2'-phosphodiesterase: AMYT_0532.
  Guanosine 3'-phosphate <=> Guanosine. Guanosine 3'-phosphate + H2O <=> Guanosine + Orthophosphate (R02148, EC 3.1.3.6). Catalysed by 5'/3'-nucleotidase: umpG.
  Cobalt-precorrin 3 <=> Cobalt-precorrin 4. Cobalt-precorrin 3 + S-Adenosyl-L-methionine <=> Cobalt-precorrin 4 + S-Adenosyl-L-homocysteine (R05809, EC 2.1.1.131). Catalysed by precorrin-3B C17-methyltransferase / cobalt-factor III methyltransferase: cbiH.
  1-(1-Alkenyl)-sn-glycero-3-phosphoethanolamine <=> O-1-Alk-1-enyl-2-acyl-sn-glycero-3-phosphoethanolamine. O-1-Alk-1-enyl-2-acyl-sn-glycero-3-phosphoethanolamine + H2O <=> 1-(1-Alkenyl)-sn-glycero-3-phosphoethanolamine + Carboxylate (R07379, EC 3.1.1.4). Catalysed by phospholipase A1/A2: pldA.
  (S)-2-Aminobutanoate <=> 2-Oxobutanoate. (S)-2-Aminobutanoate + 2-Oxoglutarate <=> 2-Oxobutanoate + L-Glutamate (R10991, EC 2.6.1.42). Catalysed by branched-chain amino acid aminotransferase: ilvE.
  gamma-L-Glutamyl-L-2-aminobutyrate <=> Ophthalmate. ATP + gamma-L-Glutamyl-L-2-aminobutyrate + Glycine <=> ADP + Orthophosphate + Ophthalmate (R10994, EC 6.3.2.3). Catalysed by glutathione synthase: AMYT_1430.
  H. pylori KDO2-lipid IVA <=> Stearoyl-KDO2-lipid IVA. Octadecanoyl-[acyl-carrier protein] + H. pylori KDO2-lipid IVA <=> Stearoyl-KDO2-lipid IVA + Acyl-carrier protein (R12193, EC 2.3.1.-). Catalysed by Kdo2-lipid IVA lauroyltransferase/acyltransferase: AMYT_1971.
  Acyl-[acyl-carrier protein] <=> Acyl phosphate. Acyl-[acyl-carrier protein] + Orthophosphate <=> Acyl phosphate + Acyl-carrier protein (R12240, EC 2.3.1.274). Catalysed by phosphate acyltransferase: plsX (AMYT_2399).
  Acyl-[acyl-carrier protein] + Malonyl-[acyl-carrier protein] <=> 3-Oxoacyl-[acyl-carrier protein] + CO2 + Acyl-carrier protein (R02768, EC 2.3.1.179, 2.3.1.41). Catalysed by 3-oxoacyl-[acyl-carrier-protein] synthase I: AMYT_0244; 3-oxoacyl-[acyl-carrier-protein] synthase II: fabF.

Other genes on the map:
  ccoN (AMYT_0327): cytochrome c oxidase CcoNOPQ, cbb3-type, subunit I [K00404; EC 7.1.1.9]
  AMYT_2754: putative membrane protein [K00404; EC 7.1.1.9]
  ccoO (AMYT_0328): cytochrome c oxidase CcoNOPQ, cbb3-type, membrane-bound monoheme cytochrome c subunit II [K00405]
  ccoP (AMYT_0330): cytochrome c oxidase CcoNOPQ, cbb3-type, membrane-bound monoheme cytochrome c subunit III [K00406]
  ccoQ (AMYT_0329): cytochrome c oxidase CcoNOPQ, cbb3-type, subunit IV [K00407]
  petA (AMYT_0375): ubiquinol cytochrome c oxidoreductase PetABC, [2Fe-2S] subunit [K00411; EC 7.1.1.8]
  petB (AMYT_0374): ubiquinol cytochrome c oxidoreductase PetABC, cytochrome b subunit [K00412]
  petC (AMYT_0373): ubiquinol cytochrome c oxidoreductase PetABC, membrane-bound cytochrome c subunit [K00413]
  atpB (AMYT_0382): ATP synthase, F0 complex, a subunit [K02108]
  atpF (AMYT_2056): ATP synthase, F0 complex, b subunit [K02109]
  atpF' (AMYT_2057): ATP synthase, F0 complex, b' subunit [K02109]
  atpE (AMYT_0726): ATP synthase, F0 complex, c subunit [K02110]
  atpA (AMYT_2054): ATP synthase, F1 complex, alpha subunit [K02111; EC 7.1.2.2, 7.2.2.1]
  atpD (AMYT_2052): ATP synthase, F1 complex, beta subunit [K02112; EC 7.1.2.2, 7.2.2.1]
  atpH (AMYT_2055): ATP synthase, F1 complex, delta subunit [K02113]
  atpC (AMYT_2051): ATP synthase, F1 complex, epsilon subunit [K02114]
  atpG (AMYT_2053): ATP synthase, F1 complex, gamma subunit [K02115]
  waaC (AMYT_1972): heptosyltransferase I [K02841; EC 2.4.99.23]
  waaF (AMYT_1954): heptosyltransferase II [K02843; EC 2.4.99.24]
  AMYT_1967: O-antigen ligase [K02847; EC 2.4.99.26]
  ftsI (AMYT_2316): cell division protein FtsI / penicillin-binding protein [K03587; EC 3.4.16.4]
  pbpA (AMYT_2306): penicillin-binding protein 1A [K05366; EC 2.4.99.28, 3.4.16.4]
  mrdA (AMYT_1717): penicillin-binding protein 2 [K05515; EC 3.4.16.4]
  cccA1 (AMYT_0641): periplasmic monoheme cytochrome c553 [K08738]
  cccA2 (AMYT_1640): periplasmic monoheme cytochrome c553 [K08738]
  cccA3 (AMYT_1663): periplasmic monoheme cytochrome c553 [K08738]

Modules complete in this genome:
  Valine/isoleucine biosynthesis, pyruvate => valine / 2-oxobutanoate => isoleucine (M00019)
  Cysteine biosynthesis, serine => cysteine (M00021)
  Shikimate pathway, phosphoenolpyruvate + erythrose-4P => chorismate (M00022)
  Tryptophan biosynthesis, chorismate => tryptophan (M00023)
  Histidine biosynthesis, PRPP => histidine (M00026)
  Ornithine biosynthesis, glutamate => ornithine (M00028)
  Adenine ribonucleotide biosynthesis, IMP => ADP,ATP (M00049)
  Guanine ribonucleotide biosynthesis, IMP => GDP,GTP (M00050)
  Pyrimidine ribonucleotide biosynthesis, UMP => UDP/UTP,CDP/CTP (M00052)
  Cytochrome c oxidase, cbb3-type (M00156)
  Ectoine biosynthesis, aspartate => ectoine (M00033)
  Deoxyribonucleotide biosynthesis, ADP/GDP/CDP/UDP => dATP/dGTP/dCTP/dUTP (M00053)
  beta-Oxidation, acyl-CoA synthesis (M00086)
  CMP-KDO biosynthesis, ribulose-5P => CMP-KDO (M00063)
  ADP-LDmanHep biosynthesis, sedoheptulose-7P => ADP-LDmanHep (M00064)
  NADH:quinone oxidoreductase, prokaryotes (M00144)
  Citrate cycle, first carbon oxidation, oxaloacetate => 2-oxoglutarate (M00010)
  Glycolysis, core module involving three-carbon compounds (M00002)
  Gluconeogenesis, oxaloacetate => fructose-6P (M00003)
  PRPP biosynthesis, ribose-5P => PRPP (M00005)
  NAD biosynthesis, aspartate => quinolinate => NAD (M00115)
  Pantothenate biosynthesis, valine/L-aspartate => pantothenate (M00119)
  Pentose phosphate pathway, non-oxidative phase, fructose-6P => ribose-5P (M00007)
  Proline biosynthesis, glutamate => proline (M00015)
  Lysine biosynthesis, succinyl-DAP pathway, aspartate => lysine (M00016)
  Methionine biosynthesis, aspartate => homoserine => methionine (M00017)
  Threonine biosynthesis, aspartate => homoserine => threonine (M00018)
  Coenzyme A biosynthesis, pantothenate => CoA (M00120)
  Heme biosynthesis, plants and bacteria, glutamate => heme (M00121)
  Biotin biosynthesis, pimeloyl-ACP/CoA => biotin (M00123)
  Denitrification, nitrate => nitrogen (M00529)
  Cytochrome bc1 complex respiratory unit (M00151)
  Dissimilatory nitrate reduction, nitrate => ammonia (M00530)
  Isoleucine biosynthesis, threonine => 2-oxobutanoate => isoleucine (M00570)
  F-type ATPase, prokaryotes and chloroplasts (M00157)
  Phosphate acetyltransferase-acetate kinase pathway, acetyl-CoA => acetate (M00579)
  Leucine biosynthesis, 2-oxoisovalerate => 2-oxoisocaproate (M00432)
  Fatty acid biosynthesis, initiation (M00082)
  Fatty acid biosynthesis, elongation (M00083)
  Pyruvate oxidation, pyruvate => acetyl-CoA (M00307)
  beta-Oxidation (M00087)
  Phosphatidylethanolamine (PE) biosynthesis, PA => PS => PE (M00093)
  Arginine biosynthesis, ornithine => arginine (M00844)
  Molybdenum cofactor biosynthesis, GTP => molybdenum cofactor (M00880)
  Menaquinone biosynthesis, modified futalosine pathway (M00931)
  UDP-L-FucNAc biosynthesis, UDP-GlcNAc => UDP-L-FucNAc (M00923)
  Proline degradation, proline => glutamate (M00970)
  UDP-GlcNAc biosynthesis, prokaryotes, Fru-6P => UDP-GlcNAc (M00909)
  UDP-MurNAc biosynthesis, Fru-6P => UDP-MurNAc (M00995)
  GDP-DDmanHep biosynthesis, sedoheptulose-7P => GDP-DDmanHep (M01028)
  PreQ1 biosynthesis, GTP => 7-Aminomethyl-7-deazaguanine (M00988)
  UDP-GlcA/GalA biosynthesis, UDP-Glc => UDP-GlcA => UDP-GalA (M00999)
  UDP-Galf biosynthesis, UDP-Glc => UDP-Galf (M01004)
  GDP-Man biosynthesis, Fru-6P => GDP-Man (M01000)

Related pathways:
  Glycolysis / Gluconeogenesis; Citrate cycle (TCA cycle); Pentose phosphate pathway; Pentose and glucuronate interconversions; Fructose and mannose metabolism; Galactose metabolism; Ascorbate and aldarate metabolism; Fatty acid biosynthesis; Fatty acid degradation; Secondary bile acid biosynthesis; Ubiquinone and other terpenoid-quinone biosynthesis; Oxidative phosphorylation; Arginine biosynthesis; Purine metabolism; Pyrimidine metabolism; Alanine, aspartate and glutamate metabolism; Glycine, serine and threonine metabolism; Monobactam biosynthesis; Cysteine and methionine metabolism; Valine, leucine and isoleucine degradation; Valine, leucine and isoleucine biosynthesis; Lysine biosynthesis; Lysine degradation; Arginine and proline metabolism; Carbapenem biosynthesis; Histidine metabolism; Tyrosine metabolism; Phenylalanine metabolism; Benzoate degradation; Tryptophan metabolism; Phenylalanine, tyrosine and tryptophan biosynthesis; Novobiocin biosynthesis; beta-Alanine metabolism; Taurine and hypotaurine metabolism; Phosphonate and phosphinate metabolism; Selenocompound metabolism; Cyanoamino acid metabolism; D-Amino acid metabolism; Glutathione metabolism; Starch and sucrose metabolism; Amino sugar and nucleotide sugar metabolism; Streptomycin biosynthesis; Polyketide sugar unit biosynthesis; Acarbose and validamycin biosynthesis; Lipopolysaccharide biosynthesis; O-Antigen nucleotide sugar biosynthesis; Exopolysaccharide biosynthesis; Peptidoglycan biosynthesis; Teichoic acid biosynthesis; Glycerolipid metabolism; Inositol phosphate metabolism; Glycerophospholipid metabolism; Ether lipid metabolism; alpha-Linolenic acid metabolism; Pyruvate metabolism; Glyoxylate and dicarboxylate metabolism; Nitrotoluene degradation; Propanoate metabolism; Butanoate metabolism; C5-Branched dibasic acid metabolism; One carbon pool by folate; Methane metabolism; Carbon fixation by Calvin cycle; Other carbon fixation pathways; Thiamine metabolism; Riboflavin metabolism; Vitamin B6 metabolism; Nicotinate and nicotinamide metabolism; Pantothenate and CoA biosynthesis; Biotin metabolism; Lipoic acid metabolism; Folate biosynthesis; Porphyrin metabolism; Terpenoid backbone biosynthesis; Pinene, camphor and geraniol degradation; Nitrogen metabolism; Sulfur metabolism; Caprolactam degradation; Biosynthesis of various plant secondary metabolites
